One subsystem of 48467.0 (lanl/friendlyNets), a genome-scale metabolic model of Prosthecobacter debontii: 7 reactions and 6 genes.
The model file names no subsystems; reactions are grouped by the subsystem or pathway that their identifiers have in BiGG, VMH, KEGG or MetaCyc, so a group may be only a fragment of its pathway.

- Carboxyadenylated-MPT-synthases + PPi -> MPT-Synthases + ATP in the cytosol. adenylyltransferase and sulfurtransferase MOCS3 (EC 2.7.7.80), encoded by SKB03821.1.
- Molybdopterin + 2 MPT-Synthases -> H2O + 8-amino-2,12,12-trihydroxy-4,4a,5a,6,9,10,11,11a,12,12a-decahydro-[1,3,2]dioxaphosphinino[4',5':5,6]pyrano[3,2-g]pteridine 2-oxide + 2 Thiocarboxylated-MPT-synthases in the cytosol. thiocarboxylated molybdopterin synthase:cyclic pyranopterin monophosphate sulfurtransferase (EC 2.8.1.12), encoded by SKA82072.1.
- 8-amino-2,12,12-trihydroxy-4,4a,5a,6,9,10,11,11a,12,12a-decahydro-[1,3,2]dioxaphosphinino[4',5':5,6]pyrano[3,2-g]pteridine 2-oxide + 2 Thiocarboxylated-MPT-synthases + H2O <-> Molybdopterin + 2 C-terminal Gly-Gly residue + 4 H+ in the cytosol. rxn41896_c0 (EC 2.8.1.12), encoded by SKA82072.1.
- ATP + Molybdopterin <-> PPi + 5'-O-{[({[(5aR,8R,9aR)-2-amino-4-oxo-6-sulfanyl-7-sulfido-3,5,5a,8,9a,10-hexahydro-4H-pyrano[3,2-g]pteridin-8-yl]methoxy}phosphinato)oxy]phosphinato}adenosine in the cytosol. ATP:molybdopterin adenylyltransferase (EC 2.7.7.75), encoded by SKB07506.1.
- Molybdate + 5'-O-{[({[(5aR,8R,9aR)-2-amino-4-oxo-6-sulfanyl-7-sulfido-3,5,5a,8,9a,10-hexahydro-4H-pyrano[3,2-g]pteridin-8-yl]methoxy}phosphinato)oxy]phosphinato}adenosine + H+ -> Mo-molybdopterin + H2O + AMP in the cytosol. adenylyl-molybdopterin:molybdate molybdate transferase (AMP-forming) (EC 2.10.1.1), encoded by SKB03721.1.
- H2O + (8S)-3',8-cyclo-7,8-dihydroguanosine 5'-triphosphate <-> PPi + 8-amino-2,12,12-trihydroxy-4,4a,5a,6,9,10,11,11a,12,12a-decahydro-[1,3,2]dioxaphosphinino[4',5':5,6]pyrano[3,2-g]pteridine 2-oxide in the cytosol. rxn45996_c0 (EC 4.6.1.17), encoded by SKB07507.1.
- A(H2) + S-Adenosyl-L-methionine + GTP <-> 5'-Deoxyadenosine + an oxidized electron carrier + (8S)-3',8-cyclo-7,8-dihydroguanosine 5'-triphosphate + L-Methionine + H+ in the cytosol. rxn45425_c0 (EC 4.1.99.22), encoded by SKA95283.1.

Subsystem: molybdenum cofactor biosynthesis